Propanoate metabolism in Homo sapiens
Subsystem of MCF7model_modified (SysBioChalmers/EnzymeConstrained_humanModels), a genome-scale metabolic model of Homo sapiens. It holds 11 reactions and 13 genes.

1. HMR_0153, EC 6.2.1.17, 6.2.1.1, 3.1.2.2
   AMP + PPi + propanoyl-CoA <-> ATP + CoA + propanoate  (cytosol)
   Genes: ACSS3 or ACSS2 or ACSS1

2. HMR_4459, EC 6.2.1.1, 6.2.1.17
   ATP + propanoate <-> PPi + propinol adenylate  (cytosol)
   Genes: ACSS3 or ACSS2 or ACSS1

3. HMR_4331, EC 6.2.1.17, 6.2.1.1
   AMP + propanoyl-CoA <-> CoA + propinol adenylate  (cytosol)
   Genes: ACSS3 or ACSS2 or ACSS1

4. HMR_3212, EC 1.3.99.3
   FAD + propanoyl-CoA <-> acrylyl-CoA + FADH2  (mitochondria)
   Genes: ACAD10 or ACADM or ACADS or ACAD8 or ACAD9 or ACADSB

5. HMR_3797, EC 6.2.1.17
   AMP + PPi + propanoyl-CoA <-> ATP + CoA + propanoate  (mitochondria)
   Genes: ACSS3 or ACSS2 or ACSS1

6. HMR_4460, EC 6.2.1.1, 6.2.1.17
   ATP + propanoate <-> PPi + propinol adenylate  (mitochondria)
   Genes: ACSS3 or ACSS2 or ACSS1

7. HMR_4105, EC 4.1.1.9
   malonyl-CoA -> acetyl-CoA + CO2  (cytosol)
   Genes: MLYCD

8. HMR_4106, EC 4.1.1.9
   malonyl-CoA -> acetyl-CoA + CO2  (mitochondria)
   Genes: MLYCD

9. HMR_4741, EC 3.1.2.4
   3-hydroxypropionyl-CoA + H2O -> CoA + hydracrylate  (mitochondria)
   Genes: HIBCH

10. HMR_4497, EC 1.1.1.59
   hydracrylate + NAD+ -> 3-oxopropanoate + H+ + NADH  (mitochondria)
   Genes: DHCR24

11. HMR_4282, EC 1.2.1.18, 1.2.1.27
   3-oxopropanoate + CoA + NAD+ -> acetyl-CoA + CO2 + H+ + NADH  (mitochondria)
   Genes: ALDH6A1

Genes: ACSS3, ACSS2, ACSS1, ACAD10, ACADM, ACADS, ACAD8, ACAD9, ACADSB, MLYCD, ALDH6A1, DHCR24, HIBCH